Galactose metabolism in Salmonella enterica subsp enterica serovar Enteritidis str 576709
Subsystem of AGORA2 Salmonella enterica subsp enterica serovar Enteritidis str 576709, a genome-scale metabolic model of Salmonella enterica subsp enterica serovar Enteritidis str 576709, version 2.01. It holds 12 reactions and 20 genes.

reaction | equation | compartment | EC | gene rule | PMID
galactose-6-phosphate isomerase | 6-Phospho-D-galactose <-> D-Tagatose 6-phosphate | cytosol | 5.3.1.26 | WP_000151703.1 or SEEE6709_RS38340 | -
Galactitol-1-phosphate dehydrogenase | Galactitol 1-phosphate + NAD+ <-> H+ + NADH + D-Tagatose 6-phosphate | cytosol | 1.1.1.251 | (WP_000844185.1 or SEEE6709_RS45910) or (WP_000844185.1 or SEEE6709_RS45910) | -
galactonate dehydratase | D-Galactonate -> 2-Dehydro-3-deoxy-D-galactonate + H2O | cytosol | 4.2.1.6 | SEEE6709_RS24290 or SEEE6709_RS24290 | -
2-dehydro-3-deoxygalactonokinase | 2-Dehydro-3-deoxy-D-galactonate + ATP -> 2-Dehydro-3-deoxy-D-galactonate 6-phosphate + ADP + H+ | cytosol | 2.7.1.58 | SEEE6709_RS24300 | -
2-dehydro-3-deoxy-6-phosphogalactonate aldolase | 2-Dehydro-3-deoxy-D-galactonate 6-phosphate <-> Glyceraldehyde 3-phosphate + Pyruvate | cytosol | 4.1.2.21 | SEEE6709_RS24295 or SEEE6709_RS45665 | -
Galactokinase | ATP + D-Galactose -> ADP + D-galactopyranose 1-phosphate + H+ | cytosol | 2.7.1.6 | SEEE6709_RS27415 or WP_001049364.1 | -
Galactose-1-Phosphate Uridylyltransferase | D-galactopyranose 1-phosphate + H+ + UTP <-> Diphosphate + UDP-D-galactose(2-) | cytosol | 2.7.7.10, 2.7.7.64 | SEEE6709_RS27410 or WP_000187473.1 | -
UDPglucose 4-Epimerase | UDPglucose <-> UDP-D-galactose(2-) | cytosol | 5.1.3.2 | WP_001265465.1 or SEEE6709_RS36475 or SEEE6709_RS27405 | -
UDPglucose-Hexose-1-Phosphate Uridylyltransferase | D-galactopyranose 1-phosphate + UDPglucose <-> D-Glucose 1-phosphate + UDP-D-galactose(2-) | cytosol | 2.7.7.12 | - | -
UTP-Glucose-1-Phosphate Uridylyltransferase | D-Glucose 1-phosphate + H+ + UTP <-> Diphosphate + UDPglucose | cytosol | 2.7.7.9 | SEEE6709_RS24755 or WP_000729450.1 or SEEE6709_RS36520 or WP_000981469.1 | -
galactitol-1-phosphate:NAD+ oxidoreductase | Galactitol 1-phosphate + NAD+ <-> L-Tagatose 6-phosphate + NADH | cytosol | - | SEEE6709_RS45910 or WP_000844185.1 | -
1,4-Lactone hydroxyacylhydrolase | 1,4-Lactone + H2O <-> 4-Hydroxyacid + H+ | cytosol | - | WP_000560527.1 | -

Genes: SEEE6709_RS24300, SEEE6709_RS24295, SEEE6709_RS45665, WP_000151703.1, SEEE6709_RS38340, SEEE6709_RS24290, SEEE6709_RS27415, WP_001049364.1, SEEE6709_RS27410, WP_000187473.1, SEEE6709_RS24755, WP_000729450.1, SEEE6709_RS36520, WP_000981469.1, WP_000844185.1, SEEE6709_RS45910, WP_000560527.1, WP_001265465.1, SEEE6709_RS36475, SEEE6709_RS27405